Transport in Lacticaseibacillus paracasei (part 2 of 2)
Subsystem of Lactobacillus paracasei strain RI-195 (Tjmoutinho/Lactobacillus), a genome-scale metabolic model of Lacticaseibacillus paracasei. It holds 114 reactions and 124 genes.
The model file names no subsystems; reactions are grouped by the subsystem or pathway that their identifiers have in BiGG, VMH, KEGG or MetaCyc, so a group may be only a fragment of its pathway.

- H2O [cytosol] + ATP [cytosol] + Amylotriose [extracellular] -> ADP [cytosol] + Phosphate [cytosol] + H+ [cytosol] + Amylotriose [cytosol]. ATP phosphohydrolase (disaccharide-importing) (EC 3.6.3.18), encoded by 1597__SBML_DOTlSBML_DOT__peg_._1599.
- H+ [extracellular] + D-Alanine [extracellular] <-> H+ [cytosol] + D-Alanine [cytosol]. D-alanine transport via proton symport (EC 2.A.3.1.-), encoded by 1597__SBML_DOTlSBML_DOT__peg_._1557 or 1597__SBML_DOTlSBML_DOT__peg_._1557.
- H2O [cytosol] + ATP [cytosol] + K+ [extracellular] -> ADP [cytosol] + Phosphate [cytosol] + H+ [cytosol] + K+ [cytosol]. K(+)-importing ATPase (EC 3.6.3.10, 3.6.3.12, 7.2.2.d), encoded by 1597__SBML_DOTlSBML_DOT__peg_._408 or 1597__SBML_DOTlSBML_DOT__peg_._409 or 1597__SBML_DOTlSBML_DOT__peg_._407.
- H2O [cytosol] + ATP [cytosol] + Thyminose [extracellular] -> ADP [cytosol] + Phosphate [cytosol] + H+ [cytosol] + Thyminose [cytosol]. monosaccharide-transporting ATPase (EC 3.6.3.17), encoded by 1597__SBML_DOTlSBML_DOT__peg_._2609 and 1597__SBML_DOTlSBML_DOT__peg_._2610 and 1597__SBML_DOTlSBML_DOT__peg_._2611.
- H2O [cytosol] + ATP [cytosol] + Maltose [extracellular] -> ADP [cytosol] + Phosphate [cytosol] + H+ [cytosol] + Maltose [cytosol]. Maltose-ABC transport (EC 3.6.3.18, 3.6.3.19, 3.A.1.1.-), encoded by 1597__SBML_DOTlSBML_DOT__peg_._1599.
- H2O [cytosol] + ATP [cytosol] + Isethionate [extracellular] -> ADP [cytosol] + Phosphate [cytosol] + H+ [cytosol] + Isethionate [cytosol]. Isethionate transport via ABC system, encoded by 1597__SBML_DOTlSBML_DOT__peg_._1907.
- H2O [cytosol] + ATP [cytosol] + butanesulfonate [extracellular] -> ADP [cytosol] + Phosphate [cytosol] + H+ [cytosol] + butanesulfonate [cytosol]. butanesulfonate transport via ABC system, encoded by 1597__SBML_DOTlSBML_DOT__peg_._1907.
- L-Lysine [extracellular] + H+ [extracellular] <-> L-Lysine [cytosol] + H+ [cytosol]. L-lysine reversible transport via proton symport, encoded by 1597__SBML_DOTlSBML_DOT__peg_._387 or 1597__SBML_DOTlSBML_DOT__peg_._716.
- H2O [cytosol] + ATP [cytosol] + BET [extracellular] -> ADP [cytosol] + Phosphate [cytosol] + H+ [cytosol] + BET [cytosol]. Glycine betaine transport via ABC system (EC 3.A.1.12.-), encoded by ((1597__SBML_DOTlSBML_DOT__peg_._456 or 1597__SBML_DOTlSBML_DOT__peg_._542) and (1597__SBML_DOTlSBML_DOT__peg_._457 or 1597__SBML_DOTlSBML_DOT__peg_._543) and (1597__SBML_DOTlSBML_DOT__peg_._458 or 1597__SBML_DOTlSBML_DOT__peg_._543)) or (1597__SBML_DOTlSBML_DOT__peg_._456 or 1597__SBML_DOTlSBML_DOT__peg_._542).
- H2O [cytosol] + ATP [cytosol] + Gly-Tyr [extracellular] -> ADP [cytosol] + Phosphate [cytosol] + H+ [cytosol] + Gly-Tyr [cytosol]. Gly-Try ABC transporters (EC 3.A.1.5.-), encoded by (1597__SBML_DOTlSBML_DOT__peg_._256 or 1597__SBML_DOTlSBML_DOT__peg_._2743 or 1597__SBML_DOTlSBML_DOT__peg_._987) or (1597__SBML_DOTlSBML_DOT__peg_._253 or 1597__SBML_DOTlSBML_DOT__peg_._2745 or 1597__SBML_DOTlSBML_DOT__peg_._989) or (1597__SBML_DOTlSBML_DOT__peg_._255 or 1597__SBML_DOTlSBML_DOT__peg_._2742 or 1597__SBML_DOTlSBML_DOT__peg_._988) or (1597__SBML_DOTlSBML_DOT__peg_._1121 or 1597__SBML_DOTlSBML_DOT__peg_._2305 or 1597__SBML_DOTlSBML_DOT__peg_._2590 or 1597__SBML_DOTlSBML_DOT__peg_._2746 or 1597__SBML_DOTlSBML_DOT__peg_._661 or 1597__SBML_DOTlSBML_DOT__peg_._991).
- H2O [cytosol] + ATP [cytosol] + fe3 [extracellular] -> ADP [cytosol] + Phosphate [cytosol] + H+ [cytosol] + fe3 [cytosol]. ATP phosphohydrolase (ferric-ion-transporting) (EC 3.6.3.30, 7.2.2.e), no gene assigned.
- H+ [cytosol] + Na+ [extracellular] <-> H+ [extracellular] + Na+ [cytosol]. Proton sodium antiport, encoded by 1597__SBML_DOTlSBML_DOT__peg_._34 or 1597__SBML_DOTlSBML_DOT__peg_._1468 or 1597__SBML_DOTlSBML_DOT__peg_._1468.
- Mn2+ [extracellular] + H+ [extracellular] -> Mn2+ [cytosol] + H+ [cytosol]. manganese transport in via proton symport (EC 2.A.55.-.-), encoded by 1597__SBML_DOTlSBML_DOT__peg_._219 or 1597__SBML_DOTlSBML_DOT__peg_._2845 or 1597__SBML_DOTlSBML_DOT__peg_._3017.
- Co2+ [cytosol] <-> Co2+ [extracellular]. cobalt transport in/out via permease (no H+), encoded by 1597__SBML_DOTlSBML_DOT__peg_._2426 or 1597__SBML_DOTlSBML_DOT__peg_._2848 or 1597__SBML_DOTlSBML_DOT__peg_._50 or 1597__SBML_DOTlSBML_DOT__peg_._993.
- H2O [cytosol] + ATP [cytosol] + ARSENOBETAINE [extracellular] -> ADP [cytosol] + Phosphate [cytosol] + H+ [cytosol] + ARSENOBETAINE [cytosol]. arsenobetaine transport in via ABC system, encoded by (1597__SBML_DOTlSBML_DOT__peg_._456 or 1597__SBML_DOTlSBML_DOT__peg_._542) and (1597__SBML_DOTlSBML_DOT__peg_._457 or 1597__SBML_DOTlSBML_DOT__peg_._543) and (1597__SBML_DOTlSBML_DOT__peg_._458 or 1597__SBML_DOTlSBML_DOT__peg_._543).
- H2O [cytosol] + ATP [cytosol] + L-Methionine S-oxide [extracellular] -> ADP [cytosol] + Phosphate [cytosol] + H+ [cytosol] + L-Methionine S-oxide [cytosol]. L-methionine S-oxide transport via ABC system, encoded by (1597__SBML_DOTlSBML_DOT__peg_._2020 or 1597__SBML_DOTlSBML_DOT__peg_._2895 or 1597__SBML_DOTlSBML_DOT__peg_._916) and 1597__SBML_DOTlSBML_DOT__peg_._2897.
- H2O [cytosol] + ATP [cytosol] + Hg2+ [cytosol] -> ADP [cytosol] + Phosphate [cytosol] + H+ [cytosol] + Hg2+ [extracellular]. Mercury (Hg+2) ABC transporter, encoded by 1597__SBML_DOTlSBML_DOT__peg_._1706 or 1597__SBML_DOTlSBML_DOT__peg_._2809 or 1597__SBML_DOTlSBML_DOT__peg_._2867.
- H2O [cytosol] + ATP [cytosol] + Ala-Leu [extracellular] -> ADP [cytosol] + Phosphate [cytosol] + H+ [cytosol] + Ala-Leu [cytosol]. oligopeptide-transporting ATPase (EC 3.6.3.23, 3.A.1.5.-), encoded by (1597__SBML_DOTlSBML_DOT__peg_._256 or 1597__SBML_DOTlSBML_DOT__peg_._2743 or 1597__SBML_DOTlSBML_DOT__peg_._987) or (1597__SBML_DOTlSBML_DOT__peg_._253 or 1597__SBML_DOTlSBML_DOT__peg_._2745 or 1597__SBML_DOTlSBML_DOT__peg_._989) or (1597__SBML_DOTlSBML_DOT__peg_._255 or 1597__SBML_DOTlSBML_DOT__peg_._2742 or 1597__SBML_DOTlSBML_DOT__peg_._988) or (1597__SBML_DOTlSBML_DOT__peg_._1121 or 1597__SBML_DOTlSBML_DOT__peg_._2305 or 1597__SBML_DOTlSBML_DOT__peg_._2590 or 1597__SBML_DOTlSBML_DOT__peg_._2746 or 1597__SBML_DOTlSBML_DOT__peg_._661 or 1597__SBML_DOTlSBML_DOT__peg_._991).
- H2O [cytosol] + ATP [cytosol] + L-Cysteate [extracellular] -> ADP [cytosol] + Phosphate [cytosol] + H+ [cytosol] + L-Cysteate [cytosol]. cysteate transport via ABC system, encoded by 1597__SBML_DOTlSBML_DOT__peg_._1907.
- H2O [cytosol] + ATP [cytosol] + gly-asp-L [extracellular] -> ADP [cytosol] + Phosphate [cytosol] + H+ [cytosol] + gly-asp-L [cytosol]. oligopeptide-transporting ATPase (EC 3.6.3.23), encoded by (1597__SBML_DOTlSBML_DOT__peg_._256 or 1597__SBML_DOTlSBML_DOT__peg_._2743 or 1597__SBML_DOTlSBML_DOT__peg_._987) or (1597__SBML_DOTlSBML_DOT__peg_._253 or 1597__SBML_DOTlSBML_DOT__peg_._2745 or 1597__SBML_DOTlSBML_DOT__peg_._989) or (1597__SBML_DOTlSBML_DOT__peg_._255 or 1597__SBML_DOTlSBML_DOT__peg_._2742 or 1597__SBML_DOTlSBML_DOT__peg_._988) or (1597__SBML_DOTlSBML_DOT__peg_._1121 or 1597__SBML_DOTlSBML_DOT__peg_._2305 or 1597__SBML_DOTlSBML_DOT__peg_._2590 or 1597__SBML_DOTlSBML_DOT__peg_._2746 or 1597__SBML_DOTlSBML_DOT__peg_._661 or 1597__SBML_DOTlSBML_DOT__peg_._991).
- H2O [cytosol] + ATP [cytosol] + MOPS [extracellular] -> ADP [cytosol] + Phosphate [cytosol] + H+ [cytosol] + MOPS [cytosol]. MOPS transport via ABC system, encoded by 1597__SBML_DOTlSBML_DOT__peg_._1907.
- 0.5 O2 [cytosol] + 2 H+ [cytosol] + Menaquinol 8 [cytosol] -> H2O [cytosol] + 2 H+ [extracellular] + Menaquinone 8 [cytosol]. cytochrome oxidase bd (menaquinol-8: 2 protons), encoded by (1597__SBML_DOTlSBML_DOT__peg_._1331 or 1597__SBML_DOTlSBML_DOT__peg_._2131 or 1597__SBML_DOTlSBML_DOT__peg_._2132) or (1597__SBML_DOTlSBML_DOT__peg_._1330 or 1597__SBML_DOTlSBML_DOT__peg_._2131 or 1597__SBML_DOTlSBML_DOT__peg_._2132).
- H2O [cytosol] + ATP [cytosol] + crotonobetaine [extracellular] -> ADP [cytosol] + Phosphate [cytosol] + H+ [cytosol] + crotonobetaine [cytosol]. Crotono-betaine ABC transport, encoded by (1597__SBML_DOTlSBML_DOT__peg_._456 or 1597__SBML_DOTlSBML_DOT__peg_._542) and (1597__SBML_DOTlSBML_DOT__peg_._457 or 1597__SBML_DOTlSBML_DOT__peg_._543) and (1597__SBML_DOTlSBML_DOT__peg_._458 or 1597__SBML_DOTlSBML_DOT__peg_._543).
- H2O [cytosol] + ATP [cytosol] + Sulfoacetate [extracellular] -> ADP [cytosol] + Phosphate [cytosol] + H+ [cytosol] + Sulfoacetate [cytosol]. sulfoacetate transport via ABC system, encoded by 1597__SBML_DOTlSBML_DOT__peg_._1907.
- H2O [cytosol] + ATP [cytosol] + gly-pro-L [extracellular] -> ADP [cytosol] + Phosphate [cytosol] + H+ [cytosol] + gly-pro-L [cytosol]. Dipeptide transport via ABC system (gly-pro-L) (EC 3.A.1.5.-), encoded by (1597__SBML_DOTlSBML_DOT__peg_._256 or 1597__SBML_DOTlSBML_DOT__peg_._2743 or 1597__SBML_DOTlSBML_DOT__peg_._987) or (1597__SBML_DOTlSBML_DOT__peg_._253 or 1597__SBML_DOTlSBML_DOT__peg_._2745 or 1597__SBML_DOTlSBML_DOT__peg_._989) or (1597__SBML_DOTlSBML_DOT__peg_._255 or 1597__SBML_DOTlSBML_DOT__peg_._2742 or 1597__SBML_DOTlSBML_DOT__peg_._988) or (1597__SBML_DOTlSBML_DOT__peg_._1121 or 1597__SBML_DOTlSBML_DOT__peg_._2305 or 1597__SBML_DOTlSBML_DOT__peg_._2590 or 1597__SBML_DOTlSBML_DOT__peg_._2746 or 1597__SBML_DOTlSBML_DOT__peg_._661 or 1597__SBML_DOTlSBML_DOT__peg_._991).
- H2O [cytosol] + ATP [cytosol] + Maltohexaose [extracellular] -> ADP [cytosol] + Phosphate [cytosol] + H+ [cytosol] + Maltohexaose [cytosol]. maltohexaose transport via ABC system, encoded by 1597__SBML_DOTlSBML_DOT__peg_._1599.
- H2O [cytosol] + ATP [cytosol] + Gly-Leu [extracellular] -> ADP [cytosol] + Phosphate [cytosol] + H+ [cytosol] + Gly-Leu [cytosol]. Gly-Leu ABC transporters (EC 3.A.1.5.-), encoded by (1597__SBML_DOTlSBML_DOT__peg_._256 or 1597__SBML_DOTlSBML_DOT__peg_._2743 or 1597__SBML_DOTlSBML_DOT__peg_._987) or (1597__SBML_DOTlSBML_DOT__peg_._253 or 1597__SBML_DOTlSBML_DOT__peg_._2745 or 1597__SBML_DOTlSBML_DOT__peg_._989) or (1597__SBML_DOTlSBML_DOT__peg_._255 or 1597__SBML_DOTlSBML_DOT__peg_._2742 or 1597__SBML_DOTlSBML_DOT__peg_._988) or (1597__SBML_DOTlSBML_DOT__peg_._1121 or 1597__SBML_DOTlSBML_DOT__peg_._2305 or 1597__SBML_DOTlSBML_DOT__peg_._2590 or 1597__SBML_DOTlSBML_DOT__peg_._2746 or 1597__SBML_DOTlSBML_DOT__peg_._661 or 1597__SBML_DOTlSBML_DOT__peg_._991).
- H2O [cytosol] + ATP [cytosol] + Mn2+ [extracellular] -> ADP [cytosol] + Phosphate [cytosol] + Mn2+ [cytosol] + H+ [cytosol]. ABC-type manganese permease complex (EC 3.6.3.35, 3.A.1.15.-, 7.2.2.c), encoded by 1597__SBML_DOTlSBML_DOT__peg_._3025 and 1597__SBML_DOTlSBML_DOT__peg_._3026 and 1597__SBML_DOTlSBML_DOT__peg_._3027.
- O2 [extracellular] <-> O2 [cytosol]. O2 transport via diffusion, no gene assigned.
- H2O [cytosol] + ATP [cytosol] + gly-glu-L [extracellular] -> ADP [cytosol] + Phosphate [cytosol] + H+ [cytosol] + gly-glu-L [cytosol]. Dipeptide transport via ABC system (gly-glu), encoded by (1597__SBML_DOTlSBML_DOT__peg_._256 or 1597__SBML_DOTlSBML_DOT__peg_._2743 or 1597__SBML_DOTlSBML_DOT__peg_._987) or (1597__SBML_DOTlSBML_DOT__peg_._253 or 1597__SBML_DOTlSBML_DOT__peg_._2745 or 1597__SBML_DOTlSBML_DOT__peg_._989) or (1597__SBML_DOTlSBML_DOT__peg_._255 or 1597__SBML_DOTlSBML_DOT__peg_._2742 or 1597__SBML_DOTlSBML_DOT__peg_._988) or (1597__SBML_DOTlSBML_DOT__peg_._1121 or 1597__SBML_DOTlSBML_DOT__peg_._2305 or 1597__SBML_DOTlSBML_DOT__peg_._2590 or 1597__SBML_DOTlSBML_DOT__peg_._2746 or 1597__SBML_DOTlSBML_DOT__peg_._661 or 1597__SBML_DOTlSBML_DOT__peg_._991).
- H2O [cytosol] + ATP [cytosol] + methanesulfonate [extracellular] -> ADP [cytosol] + Phosphate [cytosol] + H+ [cytosol] + methanesulfonate [cytosol]. methanesulfonate transport via ABC system, encoded by 1597__SBML_DOTlSBML_DOT__peg_._1907.
- H2O [cytosol] + ATP [cytosol] + Ala-Gln [extracellular] -> ADP [cytosol] + Phosphate [cytosol] + H+ [cytosol] + Ala-Gln [cytosol]. oligopeptide-transporting ATPase (EC 3.6.3.23, 3.A.1.5.-), encoded by (1597__SBML_DOTlSBML_DOT__peg_._256 or 1597__SBML_DOTlSBML_DOT__peg_._2743 or 1597__SBML_DOTlSBML_DOT__peg_._987) or (1597__SBML_DOTlSBML_DOT__peg_._253 or 1597__SBML_DOTlSBML_DOT__peg_._2745 or 1597__SBML_DOTlSBML_DOT__peg_._989) or (1597__SBML_DOTlSBML_DOT__peg_._255 or 1597__SBML_DOTlSBML_DOT__peg_._2742 or 1597__SBML_DOTlSBML_DOT__peg_._988) or (1597__SBML_DOTlSBML_DOT__peg_._1121 or 1597__SBML_DOTlSBML_DOT__peg_._2305 or 1597__SBML_DOTlSBML_DOT__peg_._2590 or 1597__SBML_DOTlSBML_DOT__peg_._2746 or 1597__SBML_DOTlSBML_DOT__peg_._661 or 1597__SBML_DOTlSBML_DOT__peg_._991).
- H+ [extracellular] + Uracil [extracellular] <-> H+ [cytosol] + Uracil [cytosol]. Uracil permease (EC 2.A.40.-.-), encoded by 1597__SBML_DOTlSBML_DOT__peg_._2616.
- H2O [cytosol] + ATP [cytosol] + L-Glutamine [extracellular] -> ADP [cytosol] + Phosphate [cytosol] + L-Glutamine [cytosol] + H+ [cytosol]. ATP phosphohydrolase (polar-amino-acid-importing) (EC 3.6.3.21, 7.4.2.1), encoded by 1597__SBML_DOTlSBML_DOT__peg_._1984 or 1597__SBML_DOTlSBML_DOT__peg_._2221.
- H2O [cytosol] + ATP [cytosol] + met-L-ala-L [extracellular] -> ADP [cytosol] + Phosphate [cytosol] + H+ [cytosol] + met-L-ala-L [cytosol]. Dipeptide transport via ABC system (met-ala) (EC 3.A.1.5.-), encoded by (1597__SBML_DOTlSBML_DOT__peg_._256 or 1597__SBML_DOTlSBML_DOT__peg_._2743 or 1597__SBML_DOTlSBML_DOT__peg_._987) or (1597__SBML_DOTlSBML_DOT__peg_._253 or 1597__SBML_DOTlSBML_DOT__peg_._2745 or 1597__SBML_DOTlSBML_DOT__peg_._989) or (1597__SBML_DOTlSBML_DOT__peg_._255 or 1597__SBML_DOTlSBML_DOT__peg_._2742 or 1597__SBML_DOTlSBML_DOT__peg_._988) or (1597__SBML_DOTlSBML_DOT__peg_._1121 or 1597__SBML_DOTlSBML_DOT__peg_._2305 or 1597__SBML_DOTlSBML_DOT__peg_._2590 or 1597__SBML_DOTlSBML_DOT__peg_._2746 or 1597__SBML_DOTlSBML_DOT__peg_._661 or 1597__SBML_DOTlSBML_DOT__peg_._991).
- H2O [cytosol] + ATP [cytosol] + gly-asn-L [extracellular] -> ADP [cytosol] + Phosphate [cytosol] + H+ [cytosol] + gly-asn-L [cytosol]. Dipeptide transport via ABC system (gly-asn) (EC 3.A.1.5.-), encoded by (1597__SBML_DOTlSBML_DOT__peg_._256 or 1597__SBML_DOTlSBML_DOT__peg_._2743 or 1597__SBML_DOTlSBML_DOT__peg_._987) or (1597__SBML_DOTlSBML_DOT__peg_._253 or 1597__SBML_DOTlSBML_DOT__peg_._2745 or 1597__SBML_DOTlSBML_DOT__peg_._989) or (1597__SBML_DOTlSBML_DOT__peg_._255 or 1597__SBML_DOTlSBML_DOT__peg_._2742 or 1597__SBML_DOTlSBML_DOT__peg_._988) or (1597__SBML_DOTlSBML_DOT__peg_._1121 or 1597__SBML_DOTlSBML_DOT__peg_._2305 or 1597__SBML_DOTlSBML_DOT__peg_._2590 or 1597__SBML_DOTlSBML_DOT__peg_._2746 or 1597__SBML_DOTlSBML_DOT__peg_._661 or 1597__SBML_DOTlSBML_DOT__peg_._991).
- K+ [extracellular] <-> K+ [cytosol]. Potassium uptake (EC 1.A.1.-.-), encoded by 1597__SBML_DOTlSBML_DOT__peg_._1283.
- H2O [cytosol] + ATP [cytosol] + Ala-His [extracellular] -> ADP [cytosol] + Phosphate [cytosol] + H+ [cytosol] + Ala-His [cytosol]. oligopeptide-transporting ATPase (EC 3.6.3.23, 3.A.1.5.-), encoded by (1597__SBML_DOTlSBML_DOT__peg_._256 or 1597__SBML_DOTlSBML_DOT__peg_._2743 or 1597__SBML_DOTlSBML_DOT__peg_._987) or (1597__SBML_DOTlSBML_DOT__peg_._253 or 1597__SBML_DOTlSBML_DOT__peg_._2745 or 1597__SBML_DOTlSBML_DOT__peg_._989) or (1597__SBML_DOTlSBML_DOT__peg_._255 or 1597__SBML_DOTlSBML_DOT__peg_._2742 or 1597__SBML_DOTlSBML_DOT__peg_._988) or (1597__SBML_DOTlSBML_DOT__peg_._1121 or 1597__SBML_DOTlSBML_DOT__peg_._2305 or 1597__SBML_DOTlSBML_DOT__peg_._2590 or 1597__SBML_DOTlSBML_DOT__peg_._2746 or 1597__SBML_DOTlSBML_DOT__peg_._661 or 1597__SBML_DOTlSBML_DOT__peg_._991).
- H2O [cytosol] + ATP [cytosol] + Thiamin [extracellular] -> ADP [cytosol] + Phosphate [cytosol] + H+ [cytosol] + Thiamin [cytosol]. thiamine transport via ABC system (EC 7.6.2.p), encoded by 1597__SBML_DOTlSBML_DOT__peg_._2596 and 1597__SBML_DOTlSBML_DOT__peg_._2597.
- H+ [extracellular] + L-Inositol [extracellular] <-> H+ [cytosol] + L-Inositol [cytosol]. Myo-inositol transporter 1, encoded by 1597__SBML_DOTlSBML_DOT__peg_._1049.
- CO2 [extracellular] <-> CO2 [cytosol]. CO2 transporter via diffusion, no gene assigned.
- H+ [extracellular] + Folate [extracellular] -> H+ [cytosol] + Folate [cytosol]. folate transport via proton simport, no gene assigned.
- H+ [extracellular] + L-Valine [extracellular] -> H+ [cytosol] + L-Valine [cytosol]. L-valine transport in via proton symport, no gene assigned.
- Cl- [extracellular] -> Cl- [cytosol]. chlorideion transport out via diffusion, no gene assigned.
- H2O [cytosol] + ATP [cytosol] + Heme [extracellular] -> ADP [cytosol] + Phosphate [cytosol] + Heme [cytosol] + H+ [cytosol]. Heme transport via ABC system, no gene assigned.
- CoA [extracellular] -> CoA [cytosol]. CoA transporter, no gene assigned.
- H2O [cytosol] + ATP [cytosol] + Spermidine [extracellular] -> ADP [cytosol] + Phosphate [cytosol] + H+ [cytosol] + Spermidine [cytosol]. spermidine transport via ABC system (EC 3.6.3.31), no gene assigned.
- Ca2+ [extracellular] + H+ [cytosol] -> Ca2+ [cytosol] + H+ [extracellular]. calcium transport in/out via proton antiporter (EC 2.A.19.-.-), no gene assigned.
- Menaquinone 7 [extracellular] -> Menaquinone 7 [cytosol]. Menaquinone transport, no gene assigned.
- Sulfate [extracellular] + H+ [extracellular] -> Sulfate [cytosol] + H+ [cytosol]. sulfate transport in via proton symport (EC 2.A.53.-.-), no gene assigned.
- NAD [cytosol] + 2.8 H+ [extracellular] + 2-Demethylmenaquinol 8 [cytosol] -> NADH [cytosol] + 3.8 H+ [cytosol] + 2-Demethylmenaquinone 8 [cytosol]. NADH dehydrogenase (demethylmenaquinone-8 & 2.8 protons) (EC 1.6.5.3), no gene assigned.
- Nicotinamide ribonucleotide [extracellular] -> Nicotinamide ribonucleotide [cytosol]. NMN permease, no gene assigned.
- H2O [cytosol] + ATP [cytosol] + L-Isoleucine [extracellular] -> ADP [cytosol] + Phosphate [cytosol] + H+ [cytosol] + L-Isoleucine [cytosol]. nonpolar-amino-acid-transporting ATPase (EC 3.6.3.22), no gene assigned.
- L-Arginine [extracellular] + H+ [extracellular] -> L-Arginine [cytosol] + H+ [cytosol]. ARGt2, no gene assigned.
- L-Tryptophan [extracellular] + H+ [extracellular] -> L-Tryptophan [cytosol] + H+ [cytosol]. L-tryptophan transport in via proton symport (EC 2.A.3.1.-), no gene assigned.
- H+ [extracellular] + ocdca [extracellular] -> H+ [cytosol] + ocdca [cytosol]. Octadecanoate transport via proton symport, no gene assigned.
- H2O [cytosol] + ATP [cytosol] + Cu2+ [extracellular] -> ADP [cytosol] + Phosphate [cytosol] + Cu2+ [cytosol] + H+ [cytosol]. Copper transport via ABC system, encoded by 1597__SBML_DOTlSBML_DOT__peg_._1706 or 1597__SBML_DOTlSBML_DOT__peg_._2809 or 1597__SBML_DOTlSBML_DOT__peg_._2867.
- H2O [cytosol] + ATP [cytosol] + Cu2+ [cytosol] -> ADP [cytosol] + Phosphate [cytosol] + Cu2+ [extracellular] + H+ [cytosol]. Copper-transporting ATPase (EC 3.6.3.-, 3.6.3.4, 3.A.3.-.-), encoded by 1597__SBML_DOTlSBML_DOT__peg_._1706 or 1597__SBML_DOTlSBML_DOT__peg_._2809 or 1597__SBML_DOTlSBML_DOT__peg_._2867.
- H2O [cytosol] + ATP [cytosol] + Mg [extracellular] -> ADP [cytosol] + Phosphate [cytosol] + H+ [cytosol] + Mg [cytosol]. Mg2+-importing ATPase (EC 3.6.3.2, 7.2.2.m), no gene assigned.
- Mg [cytosol] <-> Mg [extracellular]. magnesium transport in/out via permease (no H+) (EC 1.A.35.-.-), encoded by 1597__SBML_DOTlSBML_DOT__peg_._2426 or 1597__SBML_DOTlSBML_DOT__peg_._2848 or 1597__SBML_DOTlSBML_DOT__peg_._50 or 1597__SBML_DOTlSBML_DOT__peg_._993.
- H2O [cytosol] + ATP [cytosol] + D-Ribose [extracellular] -> ADP [cytosol] + Phosphate [cytosol] + H+ [cytosol] + D-Ribose [cytosol]. monosaccharide-transporting ATPase (EC 3.6.3.17), encoded by 1597__SBML_DOTlSBML_DOT__peg_._2609 and 1597__SBML_DOTlSBML_DOT__peg_._2610 and 1597__SBML_DOTlSBML_DOT__peg_._2611.
- H2O [cytosol] + ATP [cytosol] + D-Ribose [cytosol] -> ADP [cytosol] + Phosphate [cytosol] + H+ [cytosol] + D-Ribose [extracellular]. D-ribose transport out via ABC system (EC 3.A.1.2.-), encoded by 1597__SBML_DOTlSBML_DOT__peg_._2609 and 1597__SBML_DOTlSBML_DOT__peg_._2610 and 1597__SBML_DOTlSBML_DOT__peg_._2611.